A KEGG organism pathway
Organism: Streptomyces hygroscopicus subsp. jinggangensis 5008 (Prokaryotes > Bacteria > Actinomycetota > Streptomyces) (part 2 of 2)
The steps and any description are KEGG's general ones. This genome's genes are matched to them by orthology.

## Reaction sequence 15 (genes listed for only part of it)
(3) 5-Amino-6-(5'-phosphoribosylamino)uracil => 5-Amino-6-(5'-phospho-D-ribitylamino)uracil. Reaction R03458. No gene is listed for this step.
(4) 5-Amino-6-(5'-phospho-D-ribitylamino)uracil => 5-Amino-6-(1-D-ribitylamino)uracil. Reaction R07280. No gene is listed for this step.
(5) New starting compound: D-Ribulose 5-phosphate => L-3,4-Dihydroxybutan-2-one 4-phosphate. D-Ribulose 5-phosphate <=> L-3,4-Dihydroxybutan-2-one 4-phosphate + Formate (R07281, EC 4.1.99.12). Catalysed by 3,4-dihydroxy 2-butanone 4-phosphate synthase / GTP cyclohydrolase II: SHJG_7556, SHJG_2877.
(6) 5-Amino-6-(1-D-ribitylamino)uracil + L-3,4-Dihydroxybutan-2-one 4-phosphate => 6,7-Dimethyl-8-(D-ribityl)lumazine. 5-Amino-6-(1-D-ribitylamino)uracil + L-3,4-Dihydroxybutan-2-one 4-phosphate <=> 6,7-Dimethyl-8-(D-ribityl)lumazine + 2 H2O + Orthophosphate (R04457, EC 2.5.1.78). Catalysed by 6,7-dimethyl-8-ribityllumazine synthase: SHJG_2876.
(7) 6,7-Dimethyl-8-(D-ribityl)lumazine => Riboflavin. 2 6,7-Dimethyl-8-(D-ribityl)lumazine <=> Riboflavin + 5-Amino-6-(1-D-ribitylamino)uracil (R00066, EC 2.5.1.9). Catalysed by riboflavin synthase: SHJG_2879.
(8) Riboflavin => FMN. ATP + Riboflavin <=> ADP + FMN (R00549, EC 2.7.1.26). Catalysed by riboflavin kinase / FMN adenylyltransferase: SHJG_6800.
(9) FMN => FAD. ATP + FMN <=> Diphosphate + FAD (R00161, EC 2.7.7.2). Catalysed by riboflavin kinase / FMN adenylyltransferase: SHJG_6800.

## Reaction sequence 16
(1) L-Glutamine => Carbamoyl phosphate. 2 ATP + L-Glutamine + HCO3- + H2O <=> 2 ADP + Orthophosphate + L-Glutamate + Carbamoyl phosphate (R00575, EC 6.3.5.5). Catalysed by carbamoyl-phosphate synthase large subunit: SHJG_2908; carbamoyl-phosphate synthase small subunit: SHJG_2909.
(2) Carbamoyl phosphate => N-Carbamoyl-L-aspartate. Carbamoyl phosphate + L-Aspartate <=> Orthophosphate + N-Carbamoyl-L-aspartate (R01397, EC 2.1.3.2). Catalysed by aspartate carbamoyltransferase catalytic subunit: SHJG_2912.
(3) N-Carbamoyl-L-aspartate => (S)-Dihydroorotate. (S)-Dihydroorotate + H2O <=> N-Carbamoyl-L-aspartate (R01993, EC 3.5.2.3). Catalysed by dihydroorotase: SHJG_2911.
(4) (S)-Dihydroorotate => Orotate. (S)-Dihydroorotate + Quinone <=> Orotate + Hydroquinone (R01868, EC 1.3.5.2). Catalysed by dihydroorotate dehydrogenase: SHJG_2907.
(5) Orotate + 5-Phospho-alpha-D-ribose 1-diphosphate => Orotidine 5'-phosphate. Orotidine 5'-phosphate + Diphosphate <=> Orotate + 5-Phospho-alpha-D-ribose 1-diphosphate (R01870, EC 2.4.2.10). Catalysed by orotate phosphoribosyltransferase: SHJG_5385.
(6) Orotidine 5'-phosphate => UMP. Orotidine 5'-phosphate <=> UMP + CO2 (R00965, EC 4.1.1.23). Catalysed by orotidine-5'-phosphate decarboxylase: SHJG_2906.

## Reaction sequence 17 (genes listed for only part of it)
(1) Sulfur-carrier protein => Adenylyl-[sulfur-carrier protein]. Reaction R07459. No gene is listed for this step.
(2) Adenylyl-[sulfur-carrier protein] => Thiocarboxy-[sulfur-carrier protein]. Reaction R07461. No gene is listed for this step.
(3) New starting compound: Glycine => Iminoglycine. Glycine + Oxygen <=> Iminoglycine + Hydrogen peroxide (R07463, EC 1.4.3.19). Catalysed by glycine oxidase: SHJG_3591.
(4) 1-Deoxy-D-xylulose 5-phosphate + Iminoglycine + Thiocarboxy-[sulfur-carrier protein] => 2-[(2R,5Z)-2-Carboxy-4-methylthiazol-5(2H)-ylidene]ethyl phosphate. 1-Deoxy-D-xylulose 5-phosphate + Iminoglycine + Thiocarboxy-[sulfur-carrier protein] <=> 2-[(2R,5Z)-2-Carboxy-4-methylthiazol-5(2H)-ylidene]ethyl phosphate + Sulfur-carrier protein + 2 H2O (R10247, EC 2.8.1.10). Catalysed by thiazole synthase: SHJG_3593.
(5) 2-[(2R,5Z)-2-Carboxy-4-methylthiazol-5(2H)-ylidene]ethyl phosphate => 2-(2-Carboxy-4-methylthiazol-5-yl)ethyl phosphate. Reaction R09977. No gene is listed for this step.
(6) New starting compound: Aminoimidazole ribotide => 4-Amino-2-methyl-5-(phosphooxymethyl)pyrimidine. Aminoimidazole ribotide + S-Adenosyl-L-methionine <=> 4-Amino-2-methyl-5-(phosphooxymethyl)pyrimidine + 5'-Deoxyadenosine + L-Methionine + Formate + CO (R03472, EC 4.1.99.17). Catalysed by phosphomethylpyrimidine synthase: SHJG_5142.
(7) 4-Amino-2-methyl-5-(phosphooxymethyl)pyrimidine => 4-Amino-5-hydroxymethyl-2-methylpyrimidine diphosphate. ATP + 4-Amino-2-methyl-5-(phosphooxymethyl)pyrimidine <=> ADP + 4-Amino-5-hydroxymethyl-2-methylpyrimidine diphosphate (R04509, EC 2.7.4.7). Catalysed by hydroxymethylpyrimidine/phosphomethylpyrimidine kinase: SHJG_6676.
(8) 4-Amino-5-hydroxymethyl-2-methylpyrimidine diphosphate + 2-(2-Carboxy-4-methylthiazol-5-yl)ethyl phosphate => Thiamin monophosphate. 4-Amino-5-hydroxymethyl-2-methylpyrimidine diphosphate + 2-(2-Carboxy-4-methylthiazol-5-yl)ethyl phosphate <=> Thiamin monophosphate + Diphosphate + CO2 (R10712, EC 2.5.1.3). Catalysed by thiamine-phosphate pyrophosphorylase: SHJG_3587.
(9) Thiamin monophosphate => Thiamin diphosphate. ATP + Thiamin monophosphate <=> ADP + Thiamin diphosphate (R00617, EC 2.7.4.16). Catalysed by thiamine-monophosphate kinase: SHJG_6675.

## Reaction sequence 18 (genes listed for only part of it)
(1) L-Tryptophan => L-Formylkynurenine. L-Tryptophan + Oxygen <=> L-Formylkynurenine (R00678, EC 1.13.11.11). Catalysed by tryptophan 2,3-dioxygenase: SHJG_1253, SHJG_5390.
(2) L-Formylkynurenine => L-Kynurenine. Reaction R01959. No gene is listed for this step.
(3) L-Kynurenine => 3-Hydroxy-L-kynurenine. Reaction R01960. No gene is listed for this step.
(4) 3-Hydroxy-L-kynurenine => 3-Hydroxyanthranilate. 3-Hydroxy-L-kynurenine + H2O <=> 3-Hydroxyanthranilate + L-Alanine (R02668, EC 3.7.1.3). Catalysed by kynureninase: SHJG_1251, SHJG_5391.
(5) 3-Hydroxyanthranilate => 2-Amino-3-carboxymuconate semialdehyde. Reaction R02665. No gene is listed for this step.
(6) 2-Amino-3-carboxymuconate semialdehyde => Quinolinate. Quinolinate + H2O <=> 2-Amino-3-carboxymuconate semialdehyde (R04293). Non-enzymatic.
(7) Quinolinate => Nicotinate D-ribonucleotide. Reaction R03348 (SHJG_5557), as in step 3 of reaction sequence 6.
(8) Nicotinate D-ribonucleotide => Deamino-NAD+. Reaction R03005 (SHJG_4074), as in step 4 of reaction sequence 6.
(9) Deamino-NAD+ => NAD+. Reaction R00257 (SHJG_5421), as in step 5 of reaction sequence 6.

## Reaction sequence 19 (genes listed for only part of it)
(1) 5-Amino-6-(1-D-ribitylamino)uracil => 5-Amino-5-(4-hydroxybenzyl)-6-(D-ribitylimino)-5,6-dihydrouracil. Reaction R12161. No gene is listed for this step.
(2) 5-Amino-5-(4-hydroxybenzyl)-6-(D-ribitylimino)-5,6-dihydrouracil => 7,8-Didemethyl-8-hydroxy-5-deazariboflavin. Reaction R12162. No gene is listed for this step.
(3) New starting compound: (2S)-2-Phospholactate => (2S)-Lactyl-2-diphospho-5'-guanosine. (2S)-2-Phospholactate + GTP <=> (2S)-Lactyl-2-diphospho-5'-guanosine + Diphosphate (R09397, EC 2.7.7.68). Catalysed by 2-phospho-L-lactate/phosphoenolpyruvate guanylyltransferase: SHJG_6669.
(4) (2S)-Lactyl-2-diphospho-5'-guanosine + 7,8-Didemethyl-8-hydroxy-5-deazariboflavin => Coenzyme F420-0. 7,8-Didemethyl-8-hydroxy-5-deazariboflavin + (2S)-Lactyl-2-diphospho-5'-guanosine <=> Coenzyme F420-0 + GMP (R09398, EC 2.7.8.28). Catalysed by LPPG:FO 2-phospho-L-lactate transferase: SHJG_4503.
(5) Coenzyme F420-0 => Coenzyme F420-1. Coenzyme F420-0 + GTP + L-Glutamate <=> Coenzyme F420-1 + GDP + Orthophosphate (R09399, EC 6.3.2.31). Catalysed by coenzyme F420-0:L-glutamate ligase / coenzyme F420-1:gamma-L-glutamate ligase: SHJG_6164.
(6) Coenzyme F420-1 => Coenzyme F420. Coenzyme F420-1 + GTP + L-Glutamate <=> Coenzyme F420 + GDP + Orthophosphate (R09400, EC 6.3.2.34). Catalysed by coenzyme F420-0:L-glutamate ligase / coenzyme F420-1:gamma-L-glutamate ligase: SHJG_6164.

## Reaction sequence 20 (genes listed for only part of it)
(1) GTP => (8S)-3',8-Cyclo-7,8-dihydroguanosine 5'-triphosphate. GTP + S-Adenosyl-L-methionine + Reduced acceptor <=> (8S)-3',8-Cyclo-7,8-dihydroguanosine 5'-triphosphate + 5'-Deoxyadenosine + L-Methionine + Acceptor (R09394, EC 4.1.99.22). Catalysed by GTP 3',8-cyclase: SHJG_3273.
(2) (8S)-3',8-Cyclo-7,8-dihydroguanosine 5'-triphosphate => Precursor Z. (8S)-3',8-Cyclo-7,8-dihydroguanosine 5'-triphosphate + H2O <=> Precursor Z + Diphosphate (R11372, EC 4.6.1.17). Catalysed by cyclic pyranopterin monophosphate synthase: SHJG_4650.
(3) Precursor Z => Molybdopterin. Precursor Z + 2 Thiocarboxy-[sulfur-carrier protein] <=> Molybdopterin + 2 Sulfur-carrier protein (R09395, EC 2.8.1.12). Catalysed by molybdopterin synthase catalytic subunit: SHJG_6309.
(4) Molybdopterin => Adenylated molybdopterin. Reaction R09726. No gene is listed for this step.
(5) Adenylated molybdopterin => Molybdoenzyme molybdenum cofactor. Adenylated molybdopterin + Molybdate <=> Molybdoenzyme molybdenum cofactor + AMP + H2O (R09735, EC 2.10.1.1). Catalysed by molybdopterin molybdotransferase: SHJG_4651, SHJG_5247.

## Reaction sequence 21 (genes listed for only part of it)
(1) Tetrahydrofolate => 5,10-Methylenetetrahydrofolate. 5,10-Methylenetetrahydrofolate + Glycine + H2O <=> Tetrahydrofolate + L-Serine (R00945, EC 2.1.2.1). Catalysed by glycine hydroxymethyltransferase: SHJG_1843, SHJG_5966, SHJG_6445, SHJG_6559.
(2) 5,10-Methylenetetrahydrofolate <=> 5,10-Methenyltetrahydrofolate. 5,10-Methylenetetrahydrofolate + NADP+ <=> 5,10-Methenyltetrahydrofolate + NADPH (R01220, EC 1.5.1.5). Catalysed by methylenetetrahydrofolate dehydrogenase (NADP+) / methenyltetrahydrofolate cyclohydrolase: SHJG_5945, SHJG_8157.
(3) 5,10-Methenyltetrahydrofolate <=> 10-Formyltetrahydrofolate. 5,10-Methenyltetrahydrofolate + H2O <=> 10-Formyltetrahydrofolate + H+ (R01655, EC 3.5.4.9). Catalysed by methylenetetrahydrofolate dehydrogenase (NADP+) / methenyltetrahydrofolate cyclohydrolase: SHJG_5945, SHJG_8157.
(4) 10-Formyltetrahydrofolate => Tetrahydrofolate. Reaction R00943. No gene is listed for this step.

## Further reactions
Malonyl-[acp] methyl ester => 3-Ketoglutaryl-[acp] methyl ester. Malonyl-[acp] methyl ester + Malonyl-[acyl-carrier protein] <=> 3-Ketoglutaryl-[acp] methyl ester + CO2 + Acyl-carrier protein (R10115, EC 2.3.1.179). Catalysed by 3-oxoacyl-[acyl-carrier-protein] synthase II: SHJG_1711, SHJG_3879, SHJG_5936, SHJG_5937.
3-Ketoglutaryl-[acp] methyl ester => 3-Hydroxyglutaryl-[acp] methyl ester. 3-Ketoglutaryl-[acp] methyl ester + NADPH + H+ <=> 3-Hydroxyglutaryl-[acp] methyl ester + NADP+ (R10116, EC 1.1.1.100). Catalysed by 3-oxoacyl-[acyl-carrier protein] reductase: SHJG_0551, SHJG_0955, SHJG_0956, SHJG_1765, SHJG_1947, SHJG_2710, SHJG_2759, SHJG_3266, SHJG_3287, SHJG_3993, SHJG_5938.
Glutaryl-[acp] methyl ester => 3-Ketopimeloyl-[acp] methyl ester. Glutaryl-[acp] methyl ester + Malonyl-[acyl-carrier protein] <=> 3-Ketopimeloyl-[acp] methyl ester + CO2 + Acyl-carrier protein (R10119, EC 2.3.1.179). Catalysed by 3-oxoacyl-[acyl-carrier-protein] synthase II: SHJG_1711, SHJG_3879, SHJG_5936, SHJG_5937.
3-Ketopimeloyl-[acp] methyl ester => 3-Hydroxypimeloyl-[acp] methyl ester. 3-Ketopimeloyl-[acp] methyl ester + NADPH + H+ <=> 3-Hydroxypimeloyl-[acp] methyl ester + NADP+ (R10120, EC 1.1.1.100). Catalysed by 3-oxoacyl-[acyl-carrier protein] reductase: SHJG_0551, SHJG_0955, SHJG_0956, SHJG_1765, SHJG_1947, SHJG_2710, SHJG_2759, SHJG_3266, SHJG_3287, SHJG_3993, SHJG_5938.
Demethylmenaquinol => Menaquinol. Demethylmenaquinol + S-Adenosyl-L-methionine <=> Menaquinol + S-Adenosyl-L-homocysteine (R09736, EC 2.1.1.163). Catalysed by demethylmenaquinone methyltransferase / 2-methoxy-6-polyprenyl-1,4-benzoquinol methylase: SHJG_5698.
4-Hydroxybenzoate + all-trans-Polyprenyl diphosphate => 4-Hydroxy-3-polyprenylbenzoate. all-trans-Polyprenyl diphosphate + 4-Hydroxybenzoate <=> 4-Hydroxy-3-polyprenylbenzoate + Diphosphate (R05000, EC 2.5.1.39). Catalysed by 4-hydroxybenzoate polyprenyltransferase: SHJG_0463, SHJG_5670.
4-Hydroxy-3-polyprenylbenzoate => 2-Polyprenylphenol. 2-Polyprenylphenol + CO2 <=> 4-Hydroxy-3-polyprenylbenzoate (R04985, EC 4.1.1.98). Catalysed by 4-hydroxy-3-polyprenylbenzoate decarboxylase: SHJG_5669; flavin prenyltransferase: SHJG_1418, SHJG_5671.
2-Methoxy-6-all-trans-polyprenyl-1,4-benzoquinol => 5-Methoxy-2-methyl-3-(all-trans-polyprenyl)benzene-1,4-diol. S-Adenosyl-L-methionine + 2-Methoxy-6-all-trans-polyprenyl-1,4-benzoquinol <=> S-Adenosyl-L-homocysteine + 5-Methoxy-2-methyl-3-(all-trans-polyprenyl)benzene-1,4-diol (R09737, EC 2.1.1.201). Catalysed by demethylmenaquinone methyltransferase / 2-methoxy-6-polyprenyl-1,4-benzoquinol methylase: SHJG_5698.
D-Fructose 6-phosphate => D-Mannose 6-phosphate. D-Mannose 6-phosphate <=> D-Fructose 6-phosphate (R00772, EC 5.3.1.8). Catalysed by mannose-6-phosphate isomerase: SHJG_1955, SHJG_4492.
D-Mannose 1-phosphate => GDP-mannose. GTP + D-Mannose 1-phosphate <=> Diphosphate + GDP-mannose (R00885, EC 2.7.7.13). Catalysed by mannose-1-phosphate guanylyltransferase: SHJG_4506.
GDP-mannose <=> GDP-L-galactose (R00889, EC 5.1.3.18). Catalysed by GDP-D-mannose 3', 5'-epimerase: SHJG_0631.
7,8-Dihydroneopterin => 6-(Hydroxymethyl)-7,8-dihydropterin. 7,8-Dihydroneopterin <=> Glycolaldehyde + 6-(Hydroxymethyl)-7,8-dihydropterin (R03504, EC 4.1.2.25). Catalysed by 7,8-dihydroneopterin aldolase/epimerase/oxygenase: SHJG_5537.
6-(Hydroxymethyl)-7,8-dihydropterin => Dihydropteroate. 6-(Hydroxymethyl)-7,8-dihydropterin + 4-Aminobenzoate <=> Dihydropteroate + H2O (R03066, EC 2.5.1.15). Catalysed by dihydropteroate synthase: SHJG_5539, SHJG_6241.
6-Hydroxymethyl-7,8-dihydropterin diphosphate => Dihydropteroate. 6-Hydroxymethyl-7,8-dihydropterin diphosphate + 4-Aminobenzoate <=> Diphosphate + Dihydropteroate (R03067, EC 2.5.1.15). Catalysed by dihydropteroate synthase: SHJG_5539, SHJG_6241.
Dihydropteroate => Dihydrofolate. ATP + Dihydropteroate + L-Glutamate <=> ADP + Orthophosphate + Dihydrofolate (R02237, EC 6.3.2.12, 6.3.2.17). Catalysed by dihydrofolate synthase / folylpolyglutamate synthase: SHJG_4106.
D-Glucose 1-phosphate => UDP-glucose. UTP + D-Glucose 1-phosphate <=> Diphosphate + UDP-glucose (R00289, EC 2.7.7.9). Catalysed by UTP--glucose-1-phosphate uridylyltransferase: SHJG_4652, SHJG_7333.
UDP-glucose => UDP-glucuronate. UDP-glucose + H2O + 2 NAD+ <=> UDP-glucuronate + 2 NADH + 2 H+ (R00286, EC 1.1.1.22). Catalysed by UDPglucose 6-dehydrogenase: SHJG_4519, SHJG_5830.
2-Oxo-3-hydroxy-4-phosphobutanoate <=> O-Phospho-4-hydroxy-L-threonine. O-Phospho-4-hydroxy-L-threonine + 2-Oxoglutarate <=> 2-Oxo-3-hydroxy-4-phosphobutanoate + L-Glutamate (R05085, EC 2.6.1.52). Catalysed by phosphoserine aminotransferase: SHJG_4773.
Pyridoxine phosphate => Pyridoxal phosphate. Pyridoxine phosphate + Oxygen <=> Hydrogen peroxide + Pyridoxal phosphate (R00278, EC 1.4.3.5). Catalysed by pyridoxamine 5'-phosphate oxidase: SHJG_4730, SHJG_4754.
Thiamin monophosphate => Thiamine. Thiamin monophosphate + H2O <=> Thiamine + Orthophosphate (R02135, EC 3.1.3.1). Catalysed by alkaline phosphatase: SHJG_8009.
D-Glyceraldehyde 3-phosphate => (5-Formylfuran-3-yl)methyl phosphate. (5-Formylfuran-3-yl)methyl phosphate + Orthophosphate + 2 H2O <=> 2 D-Glyceraldehyde 3-phosphate (R10935, EC 4.2.3.153). Catalysed by (5-formylfuran-3-yl)methyl phosphate synthase: SHJG_8696.
L-Tyrosine => Tyramine. L-Tyrosine <=> Tyramine + CO2 (R00736, EC 4.1.1.25). Catalysed by tyrosine decarboxylase / aspartate 1-decarboxylase: SHJG_8487.
(2R)-O-Phospho-3-sulfolactate => (2R)-3-Sulfolactate. (2R)-O-Phospho-3-sulfolactate + H2O <=> (2R)-3-Sulfolactate + Orthophosphate (R05789, EC 3.1.3.71). Catalysed by 2-phosphosulfolactate phosphatase: SHJG_8207.
3-Aminopropanal => beta-Alanine. 3-Aminopropanal + NAD+ + H2O <=> beta-Alanine + NADH + H+ (R00904, EC 1.2.1.3). Catalysed by aldehyde dehydrogenase (NAD+): SHJG_0115, SHJG_0850, SHJG_2175, SHJG_3155, SHJG_5519, SHJG_6026.
8-Amino-7-(carboxyamino)nonanoate => Dethiobiotin. 8-Amino-7-(carboxyamino)nonanoate + ATP <=> Dethiobiotin + ADP + Orthophosphate (R12934, EC 6.3.3.3). Catalysed by dethiobiotin synthetase: SHJG_2681.
L-Glutamate => gamma-L-Glutamyl-L-cysteine. ATP + L-Glutamate + L-Cysteine <=> ADP + Orthophosphate + gamma-L-Glutamyl-L-cysteine (R00894, EC 6.3.2.2). Catalysed by glutamate---cysteine ligase: SHJG_0995, SHJG_7895.
D-Ribose 5-phosphate + D-Glyceraldehyde 3-phosphate + L-Glutamine => Pyridoxal phosphate. D-Ribose 5-phosphate + D-Glyceraldehyde 3-phosphate + L-Glutamine <=> Pyridoxal phosphate + L-Glutamate + 3 H2O + Orthophosphate (R10089, EC 4.3.3.6). Catalysed by pyridoxal 5'-phosphate synthase pdxS subunit: SHJG_2947; pyridoxal 5'-phosphate synthase pdxT subunit: SHJG_2946.
7,8-Dihydroneopterin 3'-triphosphate => 7,8-Dihydroneopterin. 7,8-Dihydroneopterin 3'-triphosphate + 3 H2O <=> 7,8-Dihydroneopterin + 3 Orthophosphate (R04620, EC 3.1.3.1). Catalysed by alkaline phosphatase: SHJG_8009; alkaline phosphatase D: SHJG_0329, SHJG_2705, SHJG_3546.
Chorismate => 4-Amino-4-deoxychorismate. Chorismate + L-Glutamine <=> 4-Amino-4-deoxychorismate + L-Glutamate (R01716, EC 2.6.1.85). Catalysed by para-aminobenzoate synthetase component II: SHJG_5215; para-aminobenzoate synthetase component I: SHJG_2968.
Phylloquinone => Phylloquinol. Phylloquinone + NADH + H+ <=> Phylloquinol + NAD+ (R03816, EC 1.6.5.2). Catalysed by NAD(P)H dehydrogenase (quinone): SHJG_0297; NAD(P)H dehydrogenase (quinone): SHJG_0172, SHJG_0853, SHJG_1840, SHJG_6692, SHJG_7786; NAD(P)H dehydrogenase (quinone): SHJG_1737, SHJG_5734.
Heme => Heme O. Heme + H2O + trans,trans-Farnesyl diphosphate <=> Heme O + Diphosphate (R07411, EC 2.5.1.141). Catalysed by heme o synthase: SHJG_3382.
Heme O => Heme A. Heme O + H2O + 2 Acceptor <=> Heme A + 2 Reduced acceptor (R07412, EC 1.17.99.9). Catalysed by heme a synthase: SHJG_3378.
GTP => 7,8-Dihydroneopterin 3'-triphosphate. GTP + H2O <=> 7,8-Dihydroneopterin 3'-triphosphate + Formate (R00424, EC 3.5.4.16). Catalysed by GTP cyclohydrolase IA: SHJG_5534.
4-Methyl-5-(2-phosphooxyethyl)thiazole + 4-Amino-5-hydroxymethyl-2-methylpyrimidine diphosphate => Thiamin monophosphate. 4-Amino-5-hydroxymethyl-2-methylpyrimidine diphosphate + 4-Methyl-5-(2-phosphooxyethyl)thiazole <=> Diphosphate + Thiamin monophosphate (R03223, EC 2.5.1.3). Catalysed by thiamine-phosphate pyrophosphorylase: SHJG_3587.
Menaquinone => Menaquinol. Menaquinone + H+ + NADH <=> Menaquinol + NAD+ (R02964, EC 1.6.5.2). Catalysed by NAD(P)H dehydrogenase (quinone): SHJG_0297; NAD(P)H dehydrogenase (quinone): SHJG_0172, SHJG_0853, SHJG_1840, SHJG_6692, SHJG_7786; NAD(P)H dehydrogenase (quinone): SHJG_1737, SHJG_5734.
NAD+ => NADP+. ATP + NAD+ <=> ADP + NADP+ (R00104, EC 2.7.1.23). Catalysed by NAD+ kinase: SHJG_2333, SHJG_3231.
Tetrahydrofolate <=> THF-L-glutamate. ATP + Tetrahydrofolate + L-Glutamate <=> ADP + Orthophosphate + THF-L-glutamate (R00942, EC 6.3.2.17). Catalysed by dihydrofolate synthase / folylpolyglutamate synthase: SHJG_4106.
4-Amino-5-hydroxymethyl-2-methylpyrimidine => 4-Amino-2-methyl-5-(phosphooxymethyl)pyrimidine. ATP + 4-Amino-5-hydroxymethyl-2-methylpyrimidine <=> ADP + 4-Amino-2-methyl-5-(phosphooxymethyl)pyrimidine (R03471, EC 2.7.1.49). Catalysed by hydroxymethylpyrimidine/phosphomethylpyrimidine kinase: SHJG_6676.
Enzyme N6-(dihydrolipoyl)lysine <=> Enzyme N6-(lipoyl)lysine. Enzyme N6-(dihydrolipoyl)lysine + NAD+ <=> Enzyme N6-(lipoyl)lysine + NADH + H+ (R07618, EC 1.8.1.4). Catalysed by dihydrolipoyl dehydrogenase: SHJG_0780, SHJG_2462, SHJG_3659, SHJG_7157.
L-Methionine => S-Adenosyl-L-methionine. Orthophosphate + Diphosphate + S-Adenosyl-L-methionine <=> ATP + L-Methionine + H2O (R00177, EC 2.5.1.6). Catalysed by S-adenosylmethionine synthetase: SHJG_2901.
Nicotinamide => Nicotinate. Nicotinamide + H2O <=> Nicotinate + Ammonia (R01268, EC 3.5.1.19). Catalysed by nicotinamidase/pyrazinamidase: SHJG_4395.
Nicotinate => Nicotinate D-ribonucleotide. Nicotinate D-ribonucleotide + Diphosphate + ADP + Orthophosphate <=> Nicotinate + 5-Phospho-alpha-D-ribose 1-diphosphate + ATP + H2O + H+ (R01724, EC 6.3.4.21). Catalysed by nicotinate phosphoribosyltransferase: SHJG_4394, SHJG_8783.
Cob(I)alamin => Cobamide coenzyme. ATP + Cob(I)alamin <=> Triphosphate + Cobamide coenzyme (R01492, EC 2.5.1.17). Catalysed by cob(I)alamin adenosyltransferase: SHJG_6462; cob(I)alamin adenosyltransferase: SHJG_3309.
3-(4-Hydroxyphenyl)pyruvate => Homogentisate. 3-(4-Hydroxyphenyl)pyruvate + Oxygen <=> Homogentisate + CO2 (R02521, EC 1.13.11.27). Catalysed by 4-hydroxyphenylpyruvate dioxygenase: SHJG_4405.
L-Cysteine => [Enzyme]-S-sulfanylcysteine. [Enzyme]-cysteine + L-Cysteine <=> [Enzyme]-S-sulfanylcysteine + L-Alanine (R07460, EC 2.8.1.7). Catalysed by cysteine desulfurase: SHJG_3637, SHJG_6578.
Octanoic acid => [Lipoyl-carrier protein E2]-N6-octanoyl-L-lysine. ATP + Octanoic acid + Lipoyl-carrier protein E2 <=> [Lipoyl-carrier protein E2]-N6-octanoyl-L-lysine + AMP + Diphosphate (R12429, EC 6.3.1.20). Catalysed by lipoate---protein ligase: SHJG_7409.
THF-polyglutamate <=> THF-polyglutamate. ATP + THF-polyglutamate(n) + L-Glutamate <=> ADP + Orthophosphate + THF-polyglutamate(n+1) (R04241, EC 6.3.2.17). Catalysed by dihydrofolate synthase / folylpolyglutamate synthase: SHJG_4106.

## Other genes on the map
SHJG_5536: hydroxymethyldihydropteridine pyrophosphokinase [K00950; EC 2.7.6.3]

Name of this pathway: Biosynthesis of cofactors - Streptomyces hygroscopicus subsp. jinggangensis 5008
KEGG pathway shy01240

## Modules complete in this genome
Adenine ribonucleotide biosynthesis, IMP => ADP,ATP (M00049)
Pyrimidine ribonucleotide biosynthesis, UMP => UDP/UTP,CDP/CTP (M00052)
NAD biosynthesis, aspartate => quinolinate => NAD (M00115)
Pantothenate biosynthesis, valine/L-aspartate => pantothenate (M00119)
Coenzyme A biosynthesis, pantothenate => CoA (M00120)
Cobalamin biosynthesis, cobyrinate a,c-diamide => cobalamin (M00122)
Biotin biosynthesis, pimeloyl-ACP/CoA => biotin (M00123)
Siroheme biosynthesis, glutamyl-tRNA => siroheme (M00846)
Lipoic acid biosynthesis, plants and bacteria, octanoyl-ACP => dihydrolipoyl-E2/H (M00881)
Heme biosynthesis, bacteria, glutamyl-tRNA => coproporphyrin III => heme (M00926)
Pyridoxal phosphate biosynthesis, R5P + glyceraldehyde-3P + glutamine => pyridoxal-P (M00916)
Menaquinone biosynthesis, futalosine pathway (M00930)
